De Novo Triacylglycerol Biosynthesis TG(20:3(5Z,8Z,11Z)/24:0/22:4(7Z,10Z,13Z,16Z)) (PW138188)

Organism: Mus musculus
Category: Metabolic
Propagated by homology from PW023966

Reactions among these elements
1. Dihydroxyacetone phosphate + NADH => Glycerol 3-phosphate + NAD; catalysed by Glycerol-3-phosphate dehydrogenase [NAD(+)], cytoplasmic (Gpd1)
2. Meadoyl-CoA + Glycerol 3-phosphate => Coenzyme A + LysoPA(20:3(5Z,8Z,11Z)/0:0); catalysed by Glycerol-3-phosphate acyltransferase (Gpam)
3. LysoPA(20:3(5Z,8Z,11Z)/0:0) + Tetracosanoyl-CoA   => Coenzyme A + PA(20:3(5Z,8Z,11Z)/24:0); catalysed by 1-Acyl-sn-glycerol-3-phosphate acyltransferase (Agpat2)
4. PA(20:3(5Z,8Z,11Z)/24:0) + Water => DG(20:3(5Z,8Z,11Z)/24:0/0:0) + Phosphate; catalysed by Phosphatidate phosphatase (Lpin1)
5. DG(20:3(5Z,8Z,11Z)/24:0/0:0) + Adrenoyl-CoA => TG(20:3(5Z,8Z,11Z)/24:0/22:4(7Z,10Z,13Z,16Z)) + Coenzyme A; catalysed by Diacylglycerol O-acyltransferase

Proteins
Glycerol-3-phosphate dehydrogenase [NAD(+)], cytoplasmic (Gpd1, P13707); Glycerol-3-phosphate dehydrogenase [NAD(+)], cytoplasmic (Gpd1, Q5DTS5); Glycerol-3-phosphate acyltransferase; 1-acyl-sn-glycerol-3-phosphate acyltransferase

Genes in the diagram
Gpam, Agpat1, Lpin1, Dgat1

Metabolites
Adrenoyl-CoA; Coenzyme A; DG(20:3(5Z,8Z,11Z)/24:0/0:0); Dihydroxyacetone phosphate; Glycerol 3-phosphate; Hydrogen Ion; LysoPA(20:3(5Z,8Z,11Z)/0:0); Meadoyl-CoA; NAD; NADH; PA(20:3(5Z,8Z,11Z)/24:0); Phosphate; Tetracosanoyl-CoA  ; TG(20:3(5Z,8Z,11Z)/24:0/22:4(7Z,10Z,13Z,16Z)); Water

Summary
A triglyceride (TG, triacylglycerol, TAG, or triacylglyceride) is an ester derived from glycerol and three fatty acids. Triglycerides are the main constituents of body fat in humans and other animals, as well as vegetable fat. They are also present in the blood to enable the bidirectional transference of adipose fat and blood glucose from the liver, and are a major component of human skin oils. (Wikipedia) De novo biosynthesis of triglycerides is also known as the phosphatidic acid pathway, and it is mainly associated with the liver and adipose tissue. All membrane-localized enzymes are coloured dark green in the image. First, dihydroxyacetone phosphate (or glycerone phosphate) from glycolysis is used by the cytosolic enzyme glycerol-3-phosphate dehydrogenase [NAD(+)] to synthesize sn-glycerol 3-phosphate. Second, the mitochondrial outer membrane enzyme glycerol-3-phosphate acyltransferase esterifies an acyl-group to the sn-1 position of sn-glycerol 3-phosphate to form 1-acyl-sn-glycerol 3-phosphate (lysophosphatidic acid or LPA). The next three steps are localized to the endoplasmic reticulum membrane. The enzyme 1-acyl-sn-glycerol-3-phosphate acyltransferase converts LPA into phosphatidic acid (1,2-diacyl-sn-glycerol 3-phosphate) by esterifying an acyl-group to the sn-2 position of the glycerol backbone. Next, magnesium-dependent phosphatidate phosphatase catalyzes the conversion of phosphatidic acid into diacylglycerol. Last, the enzyme diacylglycerol O-acyltransferase synthesizes triacylglycerol from diacylglycerol and a fatty acyl-CoA.